# Metabolic pathways - Clostridium estertheticum (part 4 of 7)
KEGG pathway ceu01100
Organism: Clostridium estertheticum (Prokaryotes > Bacteria > Clostridia > Clostridium)
Genes are placed on KEGG's reference pathway by orthology. The organism may not use every step.

## Pyrimidine deoxyribonucleotide biosynthesis, UDP => dTTP (module M00938, partly present)
Step 6: dTDP <=> dTTP. ATP + dTDP <=> ADP + dTTP (R02093, EC 2.7.4.6). Catalysed by nucleoside-diphosphate kinase: A7L45_15790.

## Adenine ribonucleotide degradation, AMP => Urate (module M00958, partly present)
Step 1: AMP <=> IMP. Reaction R00181. No gene is listed for this step.
Step 2: IMP <=> Inosine. IMP + H2O <=> Inosine + Orthophosphate (R01126, EC 3.1.3.5). Catalysed by 5'/3'-nucleotidase: A7L45_18025; 2',3'-cyclic-nucleotide 2'-phosphodiesterase / 3'-nucleotidase / 5'-nucleotidase: A7L45_18780.
Step 3: From the substrate of step 1: AMP <=> Adenosine. AMP + H2O <=> Adenosine + Orthophosphate (R00183, EC 3.1.3.5). Catalysed by 5'/3'-nucleotidase: A7L45_18025; 2',3'-cyclic-nucleotide 2'-phosphodiesterase / 3'-nucleotidase / 5'-nucleotidase: A7L45_18780.
Step 4: Adenosine <=> Inosine. Adenosine + H2O <=> Inosine + Ammonia (R01560, EC 3.5.4.4). Catalysed by adenosine deaminase: A7L45_06650; purine-nucleoside/S-methyl-5'-thioadenosine phosphorylase / adenosine deaminase: A7L45_11490.
Step 5: Inosine <=> Hypoxanthine. Inosine + Orthophosphate <=> Hypoxanthine + alpha-D-Ribose 1-phosphate (R01863, EC 2.4.2.1). Catalysed by purine-nucleoside phosphorylase: A7L45_11395; purine-nucleoside/S-methyl-5'-thioadenosine phosphorylase / adenosine deaminase: A7L45_11490.
Step 6: Hypoxanthine <=> Xanthine. Hypoxanthine + NAD+ + H2O <=> Xanthine + NADH + H+ (R01768, EC 1.17.1.4). Catalysed by xanthine dehydrogenase FAD-binding subunit: A7L45_17095.
Step 7: Xanthine <=> Urate. Xanthine + NAD+ + H2O <=> Urate + NADH + H+ (R02103, EC 1.17.1.4). Catalysed by xanthine dehydrogenase FAD-binding subunit: A7L45_17095.

## Arginine biosynthesis, glutamate => acetylcitrulline => arginine (module M00845, partly present)
Step 1: L-Glutamate <=> N-Acetyl-L-glutamate. Reaction R00259. No gene is listed for this step.
Step 2: N-Acetyl-L-glutamate <=> N-Acetyl-L-glutamate 5-phosphate. ATP + N-Acetyl-L-glutamate <=> ADP + N-Acetyl-L-glutamate 5-phosphate (R02649, EC 2.7.2.8). Catalysed by acetylglutamate kinase: A7L45_05600.
Step 3: N-Acetyl-L-glutamate 5-phosphate <=> N-Acetyl-L-glutamate 5-semialdehyde. N-Acetyl-L-glutamate 5-semialdehyde + Orthophosphate + NADP+ <=> N-Acetyl-L-glutamate 5-phosphate + NADPH + H+ (R03443, EC 1.2.1.38). Catalysed by N-acetyl-gamma-glutamyl-phosphate reductase: A7L45_20175.
Step 4: N-Acetyl-L-glutamate 5-semialdehyde <=> N-Acetylornithine. N-Acetylornithine + 2-Oxoglutarate <=> N-Acetyl-L-glutamate 5-semialdehyde + L-Glutamate (R02283, EC 2.6.1.11). Catalysed by acetylornithine/N-succinyldiaminopimelate aminotransferase: A7L45_05605.
Step 5: N-Acetylornithine + Carbamoyl phosphate <=> N-Acetyl-L-citrulline. Reaction R07245. No gene is listed for this step.
Step 6: N-Acetyl-L-citrulline <=> L-Citrulline. Reaction R09107. No gene is listed for this step.
Step 7: L-Citrulline + L-Aspartate <=> N-(L-Arginino)succinate. Reaction R01954 (A7L45_10810), as in step 2 of module M00844.
Step 8: N-(L-Arginino)succinate <=> L-Arginine + Fumarate. Reaction R01086 (A7L45_10815), as in step 3 of module M00844.

## Assimilatory sulfate reduction, sulfate => H2S (module M00176, partly present)
Step 1: Sulfate <=> Adenylyl sulfate. ATP + Sulfate <=> Diphosphate + Adenylyl sulfate (R00529, EC 2.7.7.4). Catalysed by sulfate adenylyltransferase subunit 1: A7L45_10260; sulfate adenylyltransferase subunit 2: A7L45_10255.
Step 2: Adenylyl sulfate <=> 3'-Phosphoadenylyl sulfate. ATP + Adenylyl sulfate <=> ADP + 3'-Phosphoadenylyl sulfate (R00509, EC 2.7.1.25). Catalysed by adenylylsulfate kinase: A7L45_10240.
Step 3: 3'-Phosphoadenylyl sulfate <=> Sulfite. Reaction R02021. No gene is listed for this step.
Step 4: Sulfite <=> Hydrogen sulfide. Hydrogen sulfide + 3 NADP+ + 3 H2O <=> Sulfite + 3 NADPH + 3 H+ (R00858, EC 1.8.1.2). Catalysed by anaerobic sulfite reductase subunit C: A7L45_20580; anaerobic sulfite reductase subunit A: A7L45_20590; anaerobic sulfite reductase subunit B: A7L45_20585. Alternatively: Hydrogen sulfide + 6 Oxidized ferredoxin + 3 H2O <=> Sulfite + 6 Reduced ferredoxin + 6 H+ (R00859, EC 1.8.7.1). Catalysed by sulfite reductase (ferredoxin): A7L45_06150.

## Ascorbate degradation, ascorbate => D-xylulose-5P (module M00550, partly present)
Step 1: Ascorbate <=> L-Ascorbate 6-phosphate. Protein N(pi)-phospho-L-histidine + Ascorbate <=> Protein histidine + L-Ascorbate 6-phosphate (R07671, EC 2.7.1.194). Catalysed by ascorbate PTS system EIIA or EIIAB component: A7L45_09070; ascorbate PTS system EIIB component: A7L45_09060; ascorbate PTS system EIIC component: A7L45_09065.
Step 2: L-Ascorbate 6-phosphate <=> 3-Dehydro-L-gulonate 6-phosphate. L-Ascorbate 6-phosphate + H2O <=> 3-Dehydro-L-gulonate 6-phosphate (R07677, EC 3.1.1.-). Catalysed by L-ascorbate 6-phosphate lactonase: A7L45_09055.
Step 3: 3-Dehydro-L-gulonate 6-phosphate <=> L-Xylulose 5-phosphate. Reaction R07125. No gene is listed for this step.
Step 4: L-Xylulose 5-phosphate <=> L-Ribulose 5-phosphate. L-Ribulose 5-phosphate <=> L-Xylulose 5-phosphate (R03244, EC 5.1.3.22). Catalysed by L-ribulose-5-phosphate 3-epimerase: A7L45_09080.
Step 5: L-Ribulose 5-phosphate <=> D-Xylulose 5-phosphate (R05850, EC 5.1.3.4). Catalysed by L-ribulose-5-phosphate 4-epimerase: A7L45_04890, A7L45_09085.

## Cysteine biosynthesis, methionine => cysteine (module M00609, partly present)
Step 1: L-Methionine <=> S-Adenosyl-L-methionine. Orthophosphate + Diphosphate + S-Adenosyl-L-methionine <=> ATP + L-Methionine + H2O (R00177, EC 2.5.1.6). Catalysed by S-adenosylmethionine synthetase: A7L45_01290.
Step 2: S-Adenosyl-L-methionine <=> S-Adenosyl-L-homocysteine (R10404, EC 2.1.1.-). Catalysed by putative AdoMet-dependent methyltransferase: A7L45_13950.
Step 3: S-Adenosyl-L-homocysteine <=> S-Ribosyl-L-homocysteine. S-Adenosyl-L-homocysteine + H2O <=> S-Ribosyl-L-homocysteine + Adenine (R00194, EC 3.2.2.9). Catalysed by adenosylhomocysteine nucleosidase: A7L45_14000.
Step 4: S-Ribosyl-L-homocysteine <=> L-Homocysteine. S-Ribosyl-L-homocysteine <=> (S)-4,5-Dihydroxypentane-2,3-dione + L-Homocysteine (R01291, EC 4.4.1.21). Catalysed by S-ribosylhomocysteine lyase: A7L45_08845.
Step 5: L-Homocysteine <=> L-Cystathionine. Reaction R10305. No gene is listed for this step.
Step 6: L-Cystathionine <=> L-Cysteine. Reaction R01001. No gene is listed for this step.

## Molybdenum cofactor biosynthesis, GTP => molybdenum cofactor (module M00880, partly present)
Step 1: GTP <=> (8S)-3',8-Cyclo-7,8-dihydroguanosine 5'-triphosphate. GTP + S-Adenosyl-L-methionine + Reduced acceptor <=> (8S)-3',8-Cyclo-7,8-dihydroguanosine 5'-triphosphate + 5'-Deoxyadenosine + L-Methionine + Acceptor (R09394, EC 4.1.99.22). Catalysed by GTP 3',8-cyclase: A7L45_05890.
Step 2: (8S)-3',8-Cyclo-7,8-dihydroguanosine 5'-triphosphate <=> Precursor Z. (8S)-3',8-Cyclo-7,8-dihydroguanosine 5'-triphosphate + H2O <=> Precursor Z + Diphosphate (R11372, EC 4.6.1.17). Catalysed by cyclic pyranopterin monophosphate synthase: A7L45_05895.
Step 3: Precursor Z <=> Molybdopterin. Reaction R09395. No gene is listed for this step.
Step 4: Molybdopterin <=> Adenylated molybdopterin. ATP + Molybdopterin <=> Diphosphate + Adenylated molybdopterin (R09726, EC 2.7.7.75). Catalysed by molybdopterin adenylyltransferase: A7L45_05885.
Step 5: Adenylated molybdopterin <=> Molybdoenzyme molybdenum cofactor. Adenylated molybdopterin + Molybdate <=> Molybdoenzyme molybdenum cofactor + AMP + H2O (R09735, EC 2.10.1.1). Catalysed by molybdopterin molybdotransferase: A7L45_20530.

## Guanine ribonucleotide degradation, GMP => Urate (module M00959, partly present)
Step 1: GMP <=> Guanosine. GMP + H2O <=> Guanosine + Orthophosphate (R01227, EC 3.1.3.5). Catalysed by 5'/3'-nucleotidase: A7L45_18025; 2',3'-cyclic-nucleotide 2'-phosphodiesterase / 3'-nucleotidase / 5'-nucleotidase: A7L45_18780.
Step 2: Guanosine <=> Guanine. Guanosine + Orthophosphate <=> Guanine + alpha-D-Ribose 1-phosphate (R02147, EC 2.4.2.1). Catalysed by purine-nucleoside phosphorylase: A7L45_11395; purine-nucleoside/S-methyl-5'-thioadenosine phosphorylase / adenosine deaminase: A7L45_11490.
Step 3: Guanine <=> Xanthine. Guanine + H2O <=> Xanthine + Ammonia (R01676, EC 3.5.4.3). Catalysed by guanine deaminase: A7L45_17040.
Step 4: Xanthine <=> Urate. Reaction R02103 (A7L45_17095), as in step 7 of module M00958.

## Flavone degradation, luteolin/apigenin => DHCA/phloretate (module M00967, partly present)
Step 1: Luteolin <=> Eriodictyol (R13069). Catalysed by flavone/flavonol reductase: A7L45_02165, A7L45_03445.
Step 2: Eriodictyol <=> 3-Hydroxyphloretin. Eriodictyol + NADH + H+ <=> 3-Hydroxyphloretin + NAD+ (R13072). Catalysed by flavanone/flavanol-cleaving reductase: A7L45_08420.
Step 3: 3-Hydroxyphloretin <=> 3,4-Dihydroxyphenylpropanoate + Phloroglucinol. Reaction R13082. No gene is listed for this step.
Step 4: New starting compound: Apigenin <=> Naringenin (R13066). Catalysed by flavone/flavonol reductase: A7L45_02165, A7L45_03445.
Step 5: Naringenin <=> Phloretin. Naringenin + NADH + H+ <=> Phloretin + NAD+ (R13073). Catalysed by flavanone/flavanol-cleaving reductase: A7L45_08420.
Step 6: Phloretin <=> Phloretate + Phloroglucinol. Reaction R02901. No gene is listed for this step.

## UDP-ManNAc3NAcA biosynthesis, UDP-GlcNAc => UDP-ManNAc3NAcA (module M01035, partly present)
Step 1: UDP-N-acetyl-alpha-D-glucosamine <=> UDP-N-acetyl-2-amino-2-deoxy-D-glucuronate. UDP-N-acetyl-alpha-D-glucosamine + 2 NAD+ + H2O <=> UDP-N-acetyl-2-amino-2-deoxy-D-glucuronate + 2 NADH + 2 H+ (R00421, EC 1.1.1.136). Catalysed by UDP-N-acetyl-D-glucosamine dehydrogenase: A7L45_12165.
Step 2: UDP-N-acetyl-2-amino-2-deoxy-D-glucuronate <=> UDP-2-acetamido-2-deoxy-alpha-D-ribo-hex-3-uluronate. UDP-N-acetyl-2-amino-2-deoxy-D-glucuronate + NAD+ <=> UDP-2-acetamido-2-deoxy-alpha-D-ribo-hex-3-uluronate + NADH + H+ (R10140, EC 1.1.1.335). Catalysed by UDP-N-acetyl-2-amino-2-deoxyglucuronate dehydrogenase: A7L45_12160.
Step 3: UDP-2-acetamido-2-deoxy-alpha-D-ribo-hex-3-uluronate <=> UDP-2-acetamido-3-amino-2,3-dideoxy-alpha-D-glucuronate. UDP-2-acetamido-2-deoxy-alpha-D-ribo-hex-3-uluronate + L-Glutamate <=> UDP-2-acetamido-3-amino-2,3-dideoxy-alpha-D-glucuronate + 2-Oxoglutarate (R10141, EC 2.6.1.98). Catalysed by UDP-2-acetamido-2-deoxy-ribo-hexuluronate aminotransferase: A7L45_10740.
Step 4: UDP-2-acetamido-3-amino-2,3-dideoxy-alpha-D-glucuronate <=> UDP-2,3-diacetamido-2,3-dideoxy-alpha-D-glucuronate. Reaction R10100. No gene is listed for this step.
Step 5: UDP-2,3-diacetamido-2,3-dideoxy-alpha-D-glucuronate <=> UDP-2,3-diacetamido-2,3-dideoxy-alpha-D-mannuronate (R09600, EC 5.1.3.23). Catalysed by UDP-GlcNAc3NAcA epimerase: A7L45_12065.

## Tyrosine biosynthesis, chorismate => HPP => tyrosine (module M00025, partly present)
Step 1: Chorismate <=> Prephenate (R01715, EC 5.4.99.5). Catalysed by chorismate mutase / prephenate dehydratase: A7L45_10580.
Step 2: Prephenate <=> 3-(4-Hydroxyphenyl)pyruvate. Prephenate + NAD+ <=> 3-(4-Hydroxyphenyl)pyruvate + CO2 + NADH + H+ (R01728, EC 1.3.1.12). Catalysed by prephenate dehydrogenase: A7L45_10560.
Step 3: 3-(4-Hydroxyphenyl)pyruvate <=> L-Tyrosine. L-Tyrosine + 2-Oxoglutarate <=> 3-(4-Hydroxyphenyl)pyruvate + L-Glutamate (R00734, EC 2.6.1.1, 2.6.1.9). Catalysed by aspartate aminotransferase: A7L45_12820, A7L45_12885; histidinol-phosphate aminotransferase: A7L45_10485; aspartate aminotransferase: A7L45_04795.

## C10-C20 isoprenoid biosynthesis, bacteria (module M00364, partly present)
Step 1: Dimethylallyl diphosphate + Isopentenyl diphosphate <=> Geranyl diphosphate. Dimethylallyl diphosphate + Isopentenyl diphosphate <=> Diphosphate + Geranyl diphosphate (R01658, EC 2.5.1.1). Catalysed by geranylgeranyl diphosphate synthase, type II: A7L45_13465.
Step 2: Geranyl diphosphate + Isopentenyl diphosphate <=> trans,trans-Farnesyl diphosphate. Geranyl diphosphate + Isopentenyl diphosphate <=> Diphosphate + trans,trans-Farnesyl diphosphate (R02003, EC 2.5.1.10). Catalysed by geranylgeranyl diphosphate synthase, type II: A7L45_13465.
Step 3: trans,trans-Farnesyl diphosphate + Isopentenyl diphosphate <=> Geranylgeranyl diphosphate. trans,trans-Farnesyl diphosphate + Isopentenyl diphosphate <=> Diphosphate + Geranylgeranyl diphosphate (R02061, EC 2.5.1.29). Catalysed by geranylgeranyl diphosphate synthase, type II: A7L45_13465.

## Polyamine biosynthesis, arginine => agmatine => putrescine => spermidine (module M00133, partly present)
Step 1: L-Arginine <=> Agmatine. L-Arginine <=> Agmatine + CO2 (R00566, EC 4.1.1.19). Catalysed by arginine decarboxylase: A7L45_12190.
Step 2: Agmatine <=> Putrescine. Reaction R01157. No gene is listed for this step.
Step 3: New starting compound: S-Adenosyl-L-methionine <=> S-Adenosylmethioninamine. S-Adenosyl-L-methionine + H+ <=> S-Adenosylmethioninamine + CO2 (R00178, EC 4.1.1.50). Catalysed by S-adenosylmethionine decarboxylase: A7L45_18970.
Step 4: S-Adenosylmethioninamine + Putrescine <=> Spermidine. S-Adenosylmethioninamine + Putrescine <=> 5'-Methylthioadenosine + Spermidine (R01920, EC 2.5.1.16). Catalysed by spermidine synthase: A7L45_09430.

## Isoleucine biosynthesis, pyruvate => 2-oxobutanoate (module M00535, partly present)
Step 1: Pyruvate <=> (R)-2-Methylmalate. Reaction R07399. No gene is listed for this step.
Step 2: (R)-2-Methylmalate <=> 2-Methylmaleate. (R)-2-Methylmalate <=> 2-Methylmaleate + H2O (R03896, EC 4.2.1.35). Catalysed by 3-isopropylmalate/(R)-2-methylmalate dehydratase large subunit: A7L45_16705; 3-isopropylmalate/(R)-2-methylmalate dehydratase small subunit: A7L45_16710.
Step 3: 2-Methylmaleate <=> D-erythro-3-Methylmalate. 2-Methylmaleate + H2O <=> D-erythro-3-Methylmalate (R03898, EC 4.2.1.35). Catalysed by 3-isopropylmalate/(R)-2-methylmalate dehydratase large subunit: A7L45_16705; 3-isopropylmalate/(R)-2-methylmalate dehydratase small subunit: A7L45_16710.
Step 4: D-erythro-3-Methylmalate <=> 2-Oxobutanoate. 2-Oxobutanoate + CO2 + NADH + H+ <=> D-erythro-3-Methylmalate + NAD+ (R00994, EC 1.1.1.85). Catalysed by 3-isopropylmalate dehydrogenase: A7L45_16715.

## GDP-D-Rha4N biosynthesis, Fru-6P => GDP-D-Rha4N (module M01006, partly present)
Step 1: D-Fructose 6-phosphate <=> D-Mannose 6-phosphate. D-Mannose 6-phosphate <=> D-Fructose 6-phosphate (R00772, EC 5.3.1.8). Catalysed by mannose-6-phosphate isomerase: A7L45_05400.
Step 2: D-Mannose 6-phosphate <=> D-Mannose 1-phosphate. Reaction R01818. No gene is listed for this step.
Step 3: D-Mannose 1-phosphate <=> GDP-mannose. GTP + D-Mannose 1-phosphate <=> Diphosphate + GDP-mannose (R00885, EC 2.7.7.13). Catalysed by mannose-1-phosphate guanylyltransferase: A7L45_00815.
Step 4: GDP-mannose <=> GDP-4-dehydro-6-deoxy-D-mannose. Reaction R00888. No gene is listed for this step.
Step 5: GDP-4-dehydro-6-deoxy-D-mannose <=> GDP-4-amino-4,6-dideoxy-alpha-D-mannose. GDP-4-amino-4,6-dideoxy-alpha-D-mannose + 2-Oxoglutarate <=> GDP-4-dehydro-6-deoxy-D-mannose + L-Glutamate (R10460, EC 2.6.1.102). Catalysed by perosamine synthetase: A7L45_09460, A7L45_12105.

## Serine biosynthesis, glycerate-3P => serine (module M00020, partly present)
Step 1: 3-Phospho-D-glycerate <=> 3-Phosphonooxypyruvate. 3-Phospho-D-glycerate + NAD+ <=> 3-Phosphonooxypyruvate + NADH + H+ (R01513, EC 1.1.1.95). Catalysed by D-3-phosphoglycerate dehydrogenase / 2-oxoglutarate reductase: A7L45_00350.
Step 2: 3-Phosphonooxypyruvate <=> O-Phospho-L-serine. Reaction R04173. No gene is listed for this step.
Step 3: O-Phospho-L-serine <=> L-Serine. O-Phospho-L-serine + H2O <=> L-Serine + Orthophosphate (R00582, EC 3.1.3.3). Catalysed by phosphoserine phosphatase: A7L45_10550.

## Acylglycerol degradation (module M00098, partly present)
Step 1: Triacylglycerol <=> 1,2-Diacyl-sn-glycerol. Triacylglycerol + H2O <=> 1,2-Diacyl-sn-glycerol + Fatty acid (R02250, EC 3.1.1.3). Catalysed by triacylglycerol lipase: A7L45_10835, A7L45_19215.
Step 2: 1,2-Diacyl-sn-glycerol <=> 1-Acylglycerol. 1,2-Diacyl-sn-glycerol + H2O <=> 1-Acylglycerol + Fatty acid (R02687, EC 3.1.1.3). Catalysed by triacylglycerol lipase: A7L45_10835, A7L45_19215.
Step 3: 1-Acylglycerol <=> Glycerol. Reaction R01351. No gene is listed for this step.

## Glycogen degradation, glycogen => glucose-6P (module M00855, partly present)
Step 1: Starch <=> D-Glucose 1-phosphate. Starch + Orthophosphate <=> Amylose + D-Glucose 1-phosphate (R02111, EC 2.4.1.1). Catalysed by glycogen phosphorylase: A7L45_01490, A7L45_18950; pullulanase: A7L45_11315, A7L45_11375.
Step 2: D-Glucose 1-phosphate <=> D-Glucose 6-phosphate (R08639, EC 5.4.2.2). Catalysed by phosphoglucomutase: A7L45_12185, A7L45_20360.

## CMP-Leg5Ac7Ac biosynthesis, UDP-BacNAc4NAc => CMP-Leg5Ac7Ac (module M01011, partly present)
Step 1: UDP-N,N'-diacetylbacillosamine <=> 2,4-Diacetamido-2,4,6-trideoxy-D-mannopyranose. UDP-N,N'-diacetylbacillosamine + H2O <=> UDP + 2,4-Diacetamido-2,4,6-trideoxy-D-mannopyranose (R10187, EC 3.2.1.184). Catalysed by GDP/UDP-N,N'-diacetylbacillosamine 2-epimerase (hydrolysing): A7L45_12140.
Step 2: 2,4-Diacetamido-2,4,6-trideoxy-D-mannopyranose <=> N,N'-Diacetyllegionaminate. 2,4-Diacetamido-2,4,6-trideoxy-D-mannopyranose + Phosphoenolpyruvate + H2O <=> N,N'-Diacetyllegionaminate + Orthophosphate (R10304, EC 2.5.1.101). Catalysed by N,N'-diacetyllegionaminate synthase: A7L45_12145.
Step 3: N,N'-Diacetyllegionaminate <=> CMP-N,N'-diacetyllegionaminate. Reaction R10182. No gene is listed for this step.

## Further reactions
* Hexanoyl-CoA <=> trans-Hex-2-enoyl-CoA. Hexanoyl-CoA + FAD <=> trans-Hex-2-enoyl-CoA + FADH2 (R04751, EC 1.3.8.1). Catalysed by butyryl-CoA dehydrogenase: A7L45_01605, A7L45_02330, A7L45_09165.
* 3-Oxohexanoyl-CoA <=> Butanoyl-CoA + Acetyl-CoA. Acetyl-CoA + Butanoyl-CoA <=> CoA + 3-Oxohexanoyl-CoA (R01177, EC 2.3.1.9). Catalysed by acetyl-CoA C-acetyltransferase: A7L45_02400, A7L45_14970.
* Butanoyl-CoA <=> Crotonoyl-CoA. Butanoyl-CoA + FAD <=> FADH2 + Crotonoyl-CoA (R01175, EC 1.3.8.1). Catalysed by butyryl-CoA dehydrogenase: A7L45_01605, A7L45_02330, A7L45_09165.
* Crotonoyl-CoA <=> (S)-3-Hydroxybutanoyl-CoA. (S)-3-Hydroxybutanoyl-CoA <=> Crotonoyl-CoA + H2O (R03026, EC 4.2.1.150). Catalysed by short-chain-enoyl-CoA hydratase: A7L45_01600, A7L45_09170.
* Acetoacetyl-CoA <=> Acetyl-CoA. 2 Acetyl-CoA <=> CoA + Acetoacetyl-CoA (R00238, EC 2.3.1.9). Catalysed by acetyl-CoA C-acetyltransferase: A7L45_02400, A7L45_14970.
* Propenoyl-CoA <=> Propanoyl-CoA. Propanoyl-CoA + NADP+ <=> Propenoyl-CoA + NADPH + H+ (R00919, EC 1.3.1.-). Catalysed by acrylyl-CoA reductase (NADPH): A7L45_09045.
* Succinyl-CoA <=> Succinate semialdehyde. Succinyl-CoA + NADPH + H+ <=> Succinate semialdehyde + NADP+ + CoA (R09280, EC 1.2.1.76). Catalysed by succinate-semialdehyde dehydrogenase: A7L45_11960.
* 4-Hydroxybutyryl-CoA <=> Crotonoyl-CoA. 4-Hydroxybutyryl-CoA <=> Crotonoyl-CoA + H2O (R10782, EC 4.2.1.120). Catalysed by 4-hydroxybutyryl-CoA dehydratase / vinylacetyl-CoA-Delta-isomerase: A7L45_11985.
* Acetaldehyde <=> Acetyl-CoA. Acetaldehyde + CoA + NAD+ <=> Acetyl-CoA + NADH + H+ (R00228, EC 1.2.1.10). Catalysed by acetaldehyde dehydrogenase / alcohol dehydrogenase: A7L45_07240, A7L45_08380.
* Propanal <=> Propanoyl-CoA. Propanal + NAD+ + CoA <=> Propanoyl-CoA + NADH + H+ (R09097, EC 1.2.1.87). Catalysed by propionaldehyde dehydrogenase: A7L45_05685.
* Pyruvate <=> Phosphoenolpyruvate. ATP + Pyruvate + Orthophosphate <=> AMP + Phosphoenolpyruvate + Diphosphate (R00206, EC 2.7.9.1). Catalysed by pyruvate, orthophosphate dikinase: A7L45_15025.
* Pyruvate <=> Oxaloacetate. ATP + Pyruvate + HCO3- <=> ADP + Orthophosphate + Oxaloacetate (R00344, EC 6.4.1.1). Catalysed by pyruvate carboxylase: A7L45_10275.
* 2-Oxoglutarate + Acetyl-CoA <=> (R)-2-Hydroxybutane-1,2,4-tricarboxylate. Acetyl-CoA + H2O + 2-Oxoglutarate <=> (R)-2-Hydroxybutane-1,2,4-tricarboxylate + CoA (R00271, EC 2.3.3.14). Catalysed by homocitrate synthase NifV: A7L45_06285.
* (R)-3-Hydroxybutanoyl-CoA <=> Crotonoyl-CoA. (R)-3-Hydroxybutanoyl-CoA <=> Crotonoyl-CoA + H2O (R03027, EC 4.2.1.55). Catalysed by 3-hydroxybutyryl-CoA dehydratase: A7L45_02280, A7L45_02305.
* 2-Oxoglutarate <=> L-Glutamate. L-Glutamate + NADP+ + H2O <=> 2-Oxoglutarate + Ammonia + NADPH + H+ (R00248, EC 1.4.1.13, 1.4.1.4). Catalysed by glutamate dehydrogenase (NADP+): A7L45_10145; glutamate synthase (NADPH) large chain: A7L45_10215; glutamate synthase (NADPH) small chain: A7L45_01635, gltD (A7L45_10210).
* L-Glutamate <=> L-threo-3-Methylaspartate. L-threo-3-Methylaspartate <=> L-Glutamate (R00262, EC 5.4.99.1). Catalysed by methylaspartate mutase sigma subunit: A7L45_08005; methylaspartate mutase epsilon subunit: A7L45_08015.
* L-threo-3-Methylaspartate <=> Mesaconate. L-threo-3-Methylaspartate <=> Mesaconate + Ammonia (R03696, EC 4.3.1.2). Catalysed by methylaspartate ammonia-lyase: A7L45_08020.
* D-Erythrose 4-phosphate + Glycerone phosphate <=> Sedoheptulose 1,7-bisphosphate. Sedoheptulose 1,7-bisphosphate <=> Glycerone phosphate + D-Erythrose 4-phosphate (R01829, EC 4.1.2.13). Catalysed by fructose-bisphosphate aldolase, class I: A7L45_17645; fructose-bisphosphate aldolase, class II: A7L45_09115, A7L45_19615.
* 5'-Methylthioadenosine <=> 5-Methylthio-D-ribose. 5'-Methylthioadenosine + H2O <=> Adenine + 5-Methylthio-D-ribose (R01401, EC 3.2.2.9). Catalysed by adenosylhomocysteine nucleosidase: A7L45_14000.
* 5'-Methylthioadenosine <=> S-Methyl-5-thio-D-ribose 1-phosphate. 5'-Methylthioadenosine + Orthophosphate <=> Adenine + S-Methyl-5-thio-D-ribose 1-phosphate (R01402, EC 2.4.2.28). Catalysed by purine-nucleoside/S-methyl-5'-thioadenosine phosphorylase / adenosine deaminase: A7L45_11490.
* 2-Hydroxy-3-keto-5-methylthiopentenyl-1-phosphate <=> 1,2-Dihydroxy-5-(methylthio)pent-1-en-3-one. 2-Hydroxy-3-keto-5-methylthiopentenyl-1-phosphate + H2O <=> 1,2-Dihydroxy-5-(methylthio)pent-1-en-3-one + Orthophosphate (R07394, EC 3.1.3.87). Catalysed by 2-hydroxy-3-keto-5-methylthiopentenyl-1-phosphate phosphatase: A7L45_17335.
* 5-Aminopentanoate <=> 5-Oxopentanoate. 5-Aminopentanoate + 2-Oxoglutarate <=> 5-Oxopentanoate + L-Glutamate (R02274, EC 2.6.1.48). Catalysed by 4-aminobutyrate aminotransferase / (S)-3-amino-2-methylpropionate transaminase / 5-aminovalerate transaminase: A7L45_11945.
* L-Lysine <=> D-Lysine (R00460, EC 5.1.1.10). Catalysed by amino-acid racemase: A7L45_03030.
* Hydroxypyruvate <=> D-Glycerate. D-Glycerate + NAD+ <=> Hydroxypyruvate + NADH + H+ (R01388, EC 1.1.1.26, 1.1.1.29). Catalysed by glyoxylate reductase: A7L45_02445; glycerate dehydrogenase: A7L45_16685.
* D-Glycerate <=> 2-Phospho-D-glycerate. D-Glycerate + ATP <=> 2-Phospho-D-glycerate + ADP (R08572, EC 2.7.1.165). Catalysed by glycerate 2-kinase: A7L45_12355.
* L-Glutamate <=> L-Glutamyl-tRNA(Glu). tRNA(Glu) + L-Glutamate + ATP <=> L-Glutamyl-tRNA(Glu) + Diphosphate + AMP (R05578, EC 6.1.1.17). Catalysed by glutamyl-tRNA synthetase: A7L45_05520.
* 2-Phosphoglycolate <=> Glycolate. 2-Phosphoglycolate + H2O <=> Glycolate + Orthophosphate (R01334, EC 3.1.3.18). Catalysed by phosphoglycolate phosphatase: A7L45_14655.
* Glycine <=> Ammonia. Glycine + Tetrahydrofolate + NAD+ <=> 5,10-Methylenetetrahydrofolate + Ammonia + CO2 + NADH + H+ (R01221, EC 1.4.1.27). Catalysed by dihydrolipoyl dehydrogenase: A7L45_15515.
* Uridine <=> alpha-D-Ribose 1-phosphate. Uridine + Orthophosphate <=> Uracil + alpha-D-Ribose 1-phosphate (R01876, EC 2.4.2.2). Catalysed by pyrimidine-nucleoside phosphorylase: deoA (A7L45_08945), deoA (A7L45_09480).
* 1,4-Dihydroxy-2-naphthoate + all-trans-Polyprenyl diphosphate <=> Demethylmenaquinol. all-trans-Polyprenyl diphosphate + 1,4-Dihydroxy-2-naphthoate <=> Demethylmenaquinol + Diphosphate + CO2 (R10757, EC 2.5.1.74). Catalysed by 1,4-dihydroxy-2-naphthoate polyprenyltransferase: A7L45_02520.
* D-Xylulose <=> D-Xylulose 5-phosphate. ATP + D-Xylulose <=> ADP + D-Xylulose 5-phosphate (R01639, EC 2.7.1.17). Catalysed by xylulokinase: A7L45_16610.
* (3S)-3-Hydroxyadipyl-CoA <=> 3-Oxoadipyl-CoA. (3S)-3-Hydroxyadipyl-CoA + NAD+ <=> 3-Oxoadipyl-CoA + NADH + H+ (R06941, EC 1.1.1.157). Catalysed by 3-hydroxybutyryl-CoA dehydrogenase: A7L45_01620.
* L-Formylkynurenine <=> L-Kynurenine. L-Formylkynurenine + H2O <=> Formate + L-Kynurenine (R01959, EC 3.5.1.9). Catalysed by arylformamidase: A7L45_06325.
* Oxaloacetate + Propanoyl-CoA <=> 2-Methylcitrate. 2-Methylcitrate + CoA <=> Propanoyl-CoA + Oxaloacetate + H2O (R00931, EC 2.3.3.5). Catalysed by 2-methylcitrate synthase: A7L45_09415.
* (Z)-But-2-ene-1,2,3-tricarboxylate <=> (2S,3R)-3-Hydroxybutane-1,2,3-tricarboxylate. (2S,3R)-3-Hydroxybutane-1,2,3-tricarboxylate <=> (Z)-But-2-ene-1,2,3-tricarboxylate + H2O (R04425, EC 4.2.1.99). Catalysed by aconitate hydratase A / 2-methylisocitrate dehydratase: A7L45_00870.
* L-Leucine <=> 4-Methyl-2-oxopentanoate. L-Leucine + 2-Oxoglutarate <=> 4-Methyl-2-oxopentanoate + L-Glutamate (R01090, EC 2.6.1.42). Catalysed by branched-chain amino acid aminotransferase: A7L45_01495, A7L45_14475.
* Oxaloacetate <=> L-Aspartate. L-Aspartate + 2-Oxoglutarate <=> Oxaloacetate + L-Glutamate (R00355, EC 2.6.1.1). Catalysed by aspartate aminotransferase: A7L45_12820, A7L45_12885; aspartate aminotransferase: A7L45_04795.
* Coenzyme M 7-mercaptoheptanoylthreonine-phosphate heterodisulfide <=> Coenzyme B + Coenzyme M. Coenzyme B + Coenzyme M + 2 Oxidized ferredoxin <=> Coenzyme M 7-mercaptoheptanoylthreonine-phosphate heterodisulfide + 2 Reduced ferredoxin + 2 H+ (R11931, EC 1.8.7.3). Catalysed by heterodisulfide reductase subunit A2: A7L45_12270; heterodisulfide reductase subunit B2: A7L45_12280; heterodisulfide reductase subunit C2: A7L45_12275.
* Coenzyme M 7-mercaptoheptanoylthreonine-phosphate heterodisulfide <=> Coenzyme B + Coenzyme M. Coenzyme B + Coenzyme M + 2 Coenzyme F420 + 2 Reduced ferredoxin + 2 H+ <=> Coenzyme M 7-mercaptoheptanoylthreonine-phosphate heterodisulfide + 2 Reduced coenzyme F420 + 2 Oxidized ferredoxin (R11928, EC 1.8.98.4). Catalysed by heterodisulfide reductase subunit A2: A7L45_12270; heterodisulfide reductase subunit B2: A7L45_12280; heterodisulfide reductase subunit C2: A7L45_12275.
* Coenzyme M 7-mercaptoheptanoylthreonine-phosphate heterodisulfide <=> Coenzyme B + Coenzyme M. Coenzyme B + Coenzyme M + 2 Reduced ferredoxin + 2 H+ <=> Coenzyme M 7-mercaptoheptanoylthreonine-phosphate heterodisulfide + 2 Oxidized ferredoxin + 2 Hydrogen (R11943, EC 1.8.98.5). Catalysed by heterodisulfide reductase subunit A2: A7L45_12270; heterodisulfide reductase subunit B2: A7L45_12280; heterodisulfide reductase subunit C2: A7L45_12275; F420-non-reducing hydrogenase iron-sulfur subunit: A7L45_12265.
* Coenzyme M 7-mercaptoheptanoylthreonine-phosphate heterodisulfide <=> Coenzyme B + Coenzyme M. Coenzyme B + Coenzyme M + 2 Reduced ferredoxin + 2 CO2 + 2 H+ <=> Coenzyme M 7-mercaptoheptanoylthreonine-phosphate heterodisulfide + 2 Oxidized ferredoxin + 2 Formate (R11944, EC 1.8.98.6). Catalysed by heterodisulfide reductase subunit A2: A7L45_12270; heterodisulfide reductase subunit B2: A7L45_12280; heterodisulfide reductase subunit C2: A7L45_12275; F420-non-reducing hydrogenase iron-sulfur subunit: A7L45_12265.
* Anthraniloyl-CoA <=> 2-Methylquinolin-4-ol. Anthraniloyl-CoA + 2 Malonyl-CoA <=> 2-Methylquinolin-4-ol + 3 CO2 + 3 CoA (R12049, EC 2.3.1.-). Catalysed by acyl carrier protein: A7L45_11000, A7L45_12010, A7L45_13160, A7L45_21660.
* Indoleglycerol phosphate <=> Indole. Indoleglycerol phosphate <=> Indole + D-Glyceraldehyde 3-phosphate (R02340, EC 4.2.1.20). Catalysed by tryptophan synthase alpha chain: A7L45_10595; tryptophan synthase beta chain: A7L45_10600.
* Nitrogen <=> Ammonia. 16 ATP + Nitrogen + 8 Reduced ferredoxin + 8 H+ + 16 H2O <=> 16 Orthophosphate + 16 ADP + 8 Oxidized ferredoxin + 2 Ammonia + Hydrogen (R05185, EC 1.18.6.1). Catalysed by nitrogenase molybdenum-iron protein alpha chain: A7L45_06260; nitrogenase iron protein NifH: A7L45_06245; nitrogenase molybdenum-iron protein beta chain: A7L45_06265.
* 2,3,4,5-Tetrahydrodipicolinate <=> LL-2,6-Diaminoheptanedioate. LL-2,6-Diaminoheptanedioate + 2-Oxoglutarate <=> 2,3,4,5-Tetrahydrodipicolinate + L-Glutamate + H2O (R07613, EC 2.6.1.83). Catalysed by LL-diaminopimelate aminotransferase: A7L45_13310.
* CO2 <=> CO. CO + H2O + 2 Oxidized ferredoxin <=> CO2 + 2 Reduced ferredoxin + 2 H+ (R07157, EC 1.2.7.4). Catalysed by anaerobic carbon-monoxide dehydrogenase iron sulfur subunit: A7L45_20545; anaerobic carbon-monoxide dehydrogenase catalytic subunit: A7L45_14975.
* 5,10-Methylenetetrahydrofolate <=> 5-Methyltetrahydrofolate. 5-Methyltetrahydrofolate + NAD+ <=> 5,10-Methylenetetrahydrofolate + NADH + H+ (R07168, EC 1.5.1.54). Catalysed by methionine synthase / methylenetetrahydrofolate reductase (NADH): A7L45_18015.
* Thiamin monophosphate <=> Thiamine. Thiamin monophosphate + H2O <=> Thiamine + Orthophosphate (R02135, EC 3.1.3.100). Catalysed by ribosome biogenesis GTPase / thiamine phosphate phosphatase: A7L45_13245.
* Thiamine <=> Thiamin diphosphate. ATP + Thiamine <=> AMP + Thiamin diphosphate (R00619, EC 2.7.6.2). Catalysed by thiamine pyrophosphokinase: A7L45_13235.
* 2-trans,6-trans-Farnesal <=> Farnesoic acid. 2-trans,6-trans-Farnesal + NAD+ + H2O <=> Farnesoic acid + NADH + H+ (R08146, EC 1.2.1.3). Catalysed by aldehyde dehydrogenase (NAD+): A7L45_02780.
* 5,6-Dihydrouracil <=> 3-Ureidopropionate. 5,6-Dihydrouracil + H2O <=> 3-Ureidopropionate (R02269, EC 3.5.2.2). Catalysed by dihydropyrimidinase: A7L45_17045.
